Cofactor and Prosthetic Group Biosynthesis in an organism or community that the file does not name
Subsystem of iDC1458 (SBGlab/introduccion_a_FLYCOP), a genome-scale metabolic model of an organism or community that the file does not name. It holds 162 reactions and 139 genes.

reaction | equation | compartment | EC | gene rule | PMID
ADCS: 4 amino 4 deoxychorismate synthase | chorismate + L_Glutamine → L_Glutamate + 4 amino 4 deoxychorismate | cytosol | 2.6.1.85 | ECW_m3616 and ECW_m1982 | -
ADCL: 4 aminobenzoate synthase | 4 amino 4 deoxychorismate → H+ + Pyruvate + 4_Aminobenzoate | cytosol | 4.1.3.38 | ECW_m1204 | -
DHPS2: dihydropteroate synthase | 4_Aminobenzoate + 6 hydroxymethyl dihydropterin pyrophosphate → Diphosphate + Dihydropteroate | cytosol | 2.5.1.15 | ECW_m3449 | -
DHFS: dihydrofolate synthase | ATP + L_Glutamate + Dihydropteroate → H+ + ADP + Phosphate + 7 8 Dihydrofolate | cytosol | 6.3.2.12, 6.3.2.17 | ECW_m2504 | -
DHFR: dihydrofolate reductase | H+ + Nicotinamide adenine dinucleotide phosphate reduced + 7 8 Dihydrofolate ⇌ NADP+ + 5 6 7 8 Tetrahydrofolate | cytosol | 1.5.1.3 | ECW_m1771 or ECW_m0048 | -
DXPS: 1 deoxy D xylulose 5 phosphate synthase | H+ + Pyruvate + Glyceraldehyde 3 phosphate → CO2 + 1 deoxy D xylulose 5 phosphate | cytosol | 2.2.1.7 | ECW_m0489 | -
DXPRIi: 1 deoxy D xylulose reductoisomerase | H+ + Nicotinamide adenine dinucleotide phosphate reduced + 1 deoxy D xylulose 5 phosphate → NADP+ + 2 C methyl D erythritol 4 phosphate | cytosol | 1.1.1.267 | ECW_m0169 | -
MEPCT: 2 C methyl D erythritol 4 phosphate cytidylyltransferase | H+ + CTP + 2 C methyl D erythritol 4 phosphate → Diphosphate + 4 cytidine 5' diphospho 2 C methyl D erythritol | cytosol | 2.7.7.60 | ECW_m2953 | -
CDPMEK: 4 cytidine 5 diphospho 2 C methyl D erythritol kinase | ATP + 4 cytidine 5' diphospho 2 C methyl D erythritol → H+ + ADP + 2 phospho 4 cytidine 5' diphospho 2 C methyl D erythritol | cytosol | 2.7.1.148 | ECW_m1294 | -
MECDPS: 2 C methyl D erythritol 2 4 cyclodiphosphate synthase | 2 phospho 4 cytidine 5' diphospho 2 C methyl D erythritol → CMP + 2 C methyl D erythritol 2 4 cyclodiphosphate | cytosol | 4.6.1.12 | ECW_m2952 | -
MECDPDH2: 2C methyl D erythritol 2 4 cyclodiphosphate dehydratase | Nicotinamide adenine dinucleotide reduced + 2 C methyl D erythritol 2 4 cyclodiphosphate → H2O + NAD+ + 1 hydroxy 2 methyl 2 E butenyl 4 diphosphate | cytosol | - | ECW_m2740 | -
DMPPS: 1 hydroxy 2 methyl 2 E butenyl 4 diphosphate reductase dmpp | H+ + Nicotinamide adenine dinucleotide reduced + 1 hydroxy 2 methyl 2 E butenyl 4 diphosphate → H2O + NAD+ + Dimethylallyl_diphosphate | cytosol | 1.17.1.2 | ECW_m0028 | -
DMATT: dimethylallyltranstransferase | Isopentenyl_diphosphate + Dimethylallyl_diphosphate → Diphosphate + Geranyl_diphosphate | cytosol | 2.5.1.1 | ECW_m0490 | -
GRTT: geranyltranstransferase | Isopentenyl_diphosphate + Geranyl_diphosphate → Diphosphate + Farnesyl_diphosphate | cytosol | 2.5.1.10 | ECW_m0490 | -
HEMEOS: Heme O synthase | H2O + Protoheme + Farnesyl_diphosphate → Diphosphate + Heme_O | cytosol | 2.5.1.- | ECW_m0500 | -
OCTDPS: Octaprenyl pyrophosphate synthase | 5 Isopentenyl_diphosphate + Farnesyl_diphosphate → 5 Diphosphate + all trans Octaprenyl diphosphate | cytosol | 2.5.1.90 | ECW_m3459 | -
DHNAOT4: 1 4 dihydroxy 2 naphthoate octaprenyltransferase | H+ + 1 4 Dihydroxy 2 naphthoate + all trans Octaprenyl diphosphate → Diphosphate + CO2 + 2 Demethylmenaquinol 8 | cytosol | 2.5.1.74 | ECW_m4282 | -
AMMQLT8: S adenosylmethione2 demthylmenaquinole methyltransferase menaquinone 8 | S Adenosyl L methionine + 2 Demethylmenaquinol 8 → H+ + S Adenosyl L homocysteine + Menaquinol_8 | cytosol | 2.1.1.163 | ECW_m4135 | -
HBZOPT: Hydroxybenzoate octaprenyltransferase | 4_Hydroxybenzoate + all trans Octaprenyl diphosphate → Diphosphate + 3 Octaprenyl 4 hydroxybenzoate | cytosol | 2.5.1.39 | ECW_m4406 | -
OPHBDC: Octaprenyl hydroxybenzoate decarboxylase | H+ + 3 Octaprenyl 4 hydroxybenzoate → CO2 + 2_Octaprenylphenol | cytosol | 4.1.1.98 | ECW_m4143 or ECW_m2500 | -
OPHHX: 2 Octaprenylphenol hydroxylase | 0.5 O2 + 2_Octaprenylphenol → 2 Octaprenyl 6 hydroxyphenol | cytosol | - | ECW_m4137 | -
OHPHM: 2 octaprenyl 6 hydroxyphenol methylase | S Adenosyl L methionine + 2 Octaprenyl 6 hydroxyphenol → H+ + S Adenosyl L homocysteine + 2 Octaprenyl 6 methoxyphenol | cytosol | 2.1.1.222 | ECW_m2427 | -
OMPHHX: 2 octaprenyl 6 methoxyphenol hydroxylase | 0.5 O2 + 2 Octaprenyl 6 methoxyphenol → 2 Octaprenyl 6 methoxy 1 4 benzoquinol | cytosol | - | ECW_m3160 | -
OMBZLM: 2 Octaprenyl 6 methoxy benzoquinol methylase | S Adenosyl L methionine + 2 Octaprenyl 6 methoxy 1 4 benzoquinol → H+ + S Adenosyl L homocysteine + 2 Octaprenyl 3 methyl 6 methoxy 1 4 benzoquinol | cytosol | 2.1.1.201 | ECW_m4135 | -
OMMBLHX: 2 Octaprenyl 3 methyl 6 methoxy 1 4 benzoquinol hydroxylase | 0.5 O2 + 2 Octaprenyl 3 methyl 6 methoxy 1 4 benzoquinol → 2 Octaprenyl 3 methyl 5 hydroxy 6 methoxy 1 4 benzoquinol | cytosol | - | ECW_m0717 | -
DMQMT: 3 Dimethylubiquinonol 3 methyltransferase | S Adenosyl L methionine + 2 Octaprenyl 3 methyl 5 hydroxy 6 methoxy 1 4 benzoquinol → H+ + S Adenosyl L homocysteine + Ubiquinol_8 | cytosol | 2.1.1.64 | ECW_m2427 | -
OMMBLHX3: 2 Octaprenyl 3 methyl 6 methoxy 1 4 benzoquinol hydroxylase anaerobic | 3 H2O + 2 ATP + NAD+ + 2 Octaprenyl 3 methyl 6 methoxy 1 4 benzoquinol → 3 H+ + 2 ADP + 2 Phosphate + Nicotinamide adenine dinucleotide reduced + 2 Octaprenyl 3 methyl 5 hydroxy 6 methoxy 1 4 benzoquinol | cytosol | - | - | -
OMPHHX3: 2 octaprenyl 6 methoxyphenol hydroxylase anaerobic | 3 H2O + 2 ATP + NAD+ + 2 Octaprenyl 6 methoxyphenol → 3 H+ + 2 ADP + 2 Phosphate + Nicotinamide adenine dinucleotide reduced + 2 Octaprenyl 6 methoxy 1 4 benzoquinol | cytosol | - | - | -
OPHHX3: 2 Octaprenylphenol hydroxylase anaerobic | 3 H2O + 2 ATP + NAD+ + 2_Octaprenylphenol → 3 H+ + 2 ADP + 2 Phosphate + Nicotinamide adenine dinucleotide reduced + 2 Octaprenyl 6 hydroxyphenol | cytosol | - | - | -
UDCPDPS: Undecaprenyl diphosphate synthase | 8 Isopentenyl_diphosphate + Farnesyl_diphosphate → 8 Diphosphate + Undecaprenyl_diphosphate | cytosol | 2.5.1, 2.5.1.31, 2.5.1. | ECW_m0170 | -
IPDDI: isopentenyl diphosphate D isomerase | Isopentenyl_diphosphate ⇌ Dimethylallyl_diphosphate | cytosol | 5.3.3.2 | ECW_m3142 | -
IPDPS: 1 hydroxy 2 methyl 2 E butenyl 4 diphosphate reductase ipdp | H+ + Nicotinamide adenine dinucleotide reduced + 1 hydroxy 2 methyl 2 E butenyl 4 diphosphate → H2O + NAD+ + Isopentenyl_diphosphate | cytosol | 1.17.1.2 | ECW_m0028 | -
PDX5PS: Pyridoxine 5 phosphate synthase | NAD+ + O Phospho 4 hydroxy L threonine + 1 deoxy D xylulose 5 phosphate → H+ + 2 H2O + Phosphate + Nicotinamide adenine dinucleotide reduced + CO2 + Pyridoxine 5' phosphate | cytosol | - | ECW_m0052 and ECW_m2792 | -
PDX5PO2: pyridoxine 5 phosphate oxidase anaerboic | NAD+ + Pyridoxine 5' phosphate → H+ + Nicotinamide adenine dinucleotide reduced + Pyridoxal 5' phosphate | cytosol | - | - | -
ALATA_D2: D alanine transaminase | D_Alanine + Pyridoxal 5' phosphate → Pyruvate + Pyridoxamine 5' phosphate | cytosol | - | ECW_m2777 or ECW_m0979 | -
HYPOE: hypothetical enyme | H2O + Pyridoxamine 5' phosphate → Phosphate + Pyridoxamine | cytosol | 3.1.3.74 | - | -
PYDAMK: pyridoxamine kinase | ATP + Pyridoxamine → H+ + ADP + Pyridoxamine 5' phosphate | cytosol | 2.7.1.35 | ECW_m2647 | -
PYAM5PO: pyridoxamine 5 phosphate oxidase | H2O + O2 + Pyridoxamine 5' phosphate → Ammonium + Hydrogen_peroxide + Pyridoxal 5' phosphate | cytosol | 1.4.3.5 | ECW_m1806 | -
ALATA_L2: alanine transaminase | L_Alanine + Pyridoxal 5' phosphate → Pyruvate + Pyridoxamine 5' phosphate | cytosol | - | ECW_m0979 or ECW_m2777 | -
PYDXPP: Pyridoxal 5 phosphate phosphatase | H2O + Pyridoxal 5' phosphate → Phosphate + Pyridoxal | cytosol | 3.1.3.74 | - | -
PYDXK: pyridoxal kinase | ATP + Pyridoxal → H+ + ADP + Pyridoxal 5' phosphate | cytosol | 2.7.1.35 | ECW_m2647 or ECW_m1804 | -
PDX5POi: pyridoxine 5 phosphate oxidase | O2 + Pyridoxine 5' phosphate → Hydrogen_peroxide + Pyridoxal 5' phosphate | cytosol | 1.4.3.5 | ECW_m1806 | -
PDXPP: Pyridoxine 5 phosphate phosphatase | H2O + Pyridoxine 5' phosphate → Phosphate + Pyridoxine | cytosol | 3.1.3.74 | - | -
PYDXNK: pyridoxine kinase | ATP + Pyridoxine → H+ + ADP + Pyridoxine 5' phosphate | cytosol | 2.7.1.35 | ECW_m2647 | -
THZPSN: thiazole phosphate synthesis | ATP + L_Cysteine + L_Tyrosine + 1 deoxy D xylulose 5 phosphate → H+ + H2O + AMP + Diphosphate + CO2 + L_Alanine + 4 Methyl 5 2 phosphoethyl thiazole + 4 Hydroxy benzyl alcohol | cytosol | - | ECW_m2756 and ECW_m4350 and (ECW_m4347 and ECW_m4348) and ECW_m0492 and ECW_m4349 | -
TMPPP: thiamine phosphate diphosphorylase | H+ + 2 Methyl 4 amino 5 hydroxymethylpyrimidine diphosphate + 4 Methyl 5 2 phosphoethyl thiazole → Diphosphate + Thiamin_monophosphate | cytosol | 2.5.1.3 | ECW_m4351 | -
TMPK: thiamine phosphate kinase | ATP + Thiamin_monophosphate → ADP + Thiamine_diphosphate | cytosol | 2.7.4.16 | ECW_m0486 | -
OXGDC2: 2 oxoglutarate decarboxylase | H+ + 2_Oxoglutarate + Thiamine_diphosphate → CO2 + Succinate semialdehyde thiamin diphosphate anion | cytosol | 4.1.1.71 | ECW_m2456 | -
SHCHCS2: 2 succinyl 6 hydroxy 2 4 cyclohexadiene 1 carboxylate synthase | Isochorismate + Succinate semialdehyde thiamin diphosphate anion → Pyruvate + Thiamine_diphosphate + 2 Succinyl 6 hydroxy 2 4 cyclohexadiene 1 carboxylate | cytosol | - | ECW_m2456 | -
SUCBZS: O succinylbenzoate CoA synthase | 2 Succinyl 6 hydroxy 2 4 cyclohexadiene 1 carboxylate → H2O + o_Succinylbenzoate | cytosol | 4.2.1.113 | ECW_m2453 | -
SUCBZL: o succinylbenzoate CoA ligase | ATP + Coenzyme_A + o_Succinylbenzoate → AMP + Diphosphate + O Succinylbenzoyl CoA | cytosol | 6.2.1.26 | ECW_m2452 | -
NPHS: naphthoate synthase | O Succinylbenzoyl CoA → Coenzyme_A + 1 4 Dihydroxy 2 naphthoate | cytosol | 4.1.3.36 | ECW_m2454 | -
ACPS1: acyl carrier protein synthase | Coenzyme_A + apoprotein → H+ + acyl carrier protein + Adenosine 3' 5' bisphosphate | cytosol | 2.7.8.7 | ECW_m2791 or ECW_m3736 | -
AOXSr: 8 amino 7 oxononanoate synthase | H+ + L_Alanine + Pimeloyl_CoA ⇌ Coenzyme_A + CO2 + 8 Amino 7 oxononanoate | cytosol | 2.3.1.47 | ECW_m0831 | -
AMAOTr: adenosylmethionine 8 amino 7 oxononanoate transaminase | S Adenosyl L methionine + 8 Amino 7 oxononanoate ⇌ S Adenosyl 4 methylthio 2 oxobutanoate + 7 8 Diaminononanoate | cytosol | 2.6.1.62 | ECW_m0829 | -
DBTS: dethiobiotin synthase | ATP + CO2 + 7 8 Diaminononanoate → 3 H+ + ADP + Phosphate + Dethiobiotin | cytosol | 6.3.3.3 | ECW_m0833 | -
BTS4: Biotin synthase | S Adenosyl L methionine + Dethiobiotin + Sulfur → H+ + 5'_Deoxyadenosine + L_Methionine + Biotin | cytosol | 2.8.1.6 | ECW_m0830 | -
5DOAN: 5 deoxyadenosine nuclosidase | H2O + 5'_Deoxyadenosine → Adenine + 5'_deoxyribose | cytosol | - | ECW_m0156 | -
TDP: thiamin pyrophosphatase | H2O + Thiamine_diphosphate → H+ + Phosphate + Thiamin_monophosphate | cytosol | 3.6.1, 3.6.1.-, 3.6.1.15 | ECW_m1242 | -
GLUCYS: gamma glutamylcysteine synthetase | ATP + L_Glutamate + L_Cysteine → H+ + ADP + Phosphate + gamma L Glutamyl L cysteine | cytosol | 6.3.2.2 | ECW_m2887 | -
GTHS: glutathione synthetase | ATP + Glycine + gamma L Glutamyl L cysteine → H+ + ADP + Phosphate + Reduced_glutathione | cytosol | 6.3.2.3 | ECW_m3205 | -
FALGTHLs: formaldehyde glutathione ligase spontaneous | Reduced_glutathione + Formaldehyde ⇌ hydroxymethylglutathione | cytosol | 4.4.1.22 | none (spontaneous) | -
FALDH2: formaldehyde dehydrogenase | NAD+ + hydroxymethylglutathione ⇌ H+ + Nicotinamide adenine dinucleotide reduced + S_Formylglutathione | cytosol | 1.1.1, 1.1.1.284 | ECW_m0434 | -
SFGTHi: S Formylglutathione hydralase | H2O + S_Formylglutathione → H+ + Reduced_glutathione + Formate | cytosol | 3.1.2.12 | ECW_m0433 or ECW_m2355 | -
GTHOr: glutathione oxidoreductase | H+ + Nicotinamide adenine dinucleotide phosphate reduced + Oxidized_glutathione ⇌ NADP+ + 2 Reduced_glutathione | cytosol | 1.8.1.7 | ECW_m3759 | -
GLUTRS: Glutamyl tRNA synthetase | ATP + L_Glutamate + tRNA Glu → AMP + Diphosphate + L Glutamyl tRNA Glu | cytosol | 6.1.1, 6.1.1.17, 6.1.1.24 | ECW_m2631 | -
GLUTRR: glutamyl tRNA reductase | H+ + Nicotinamide adenine dinucleotide phosphate reduced + L Glutamyl tRNA Glu → NADP+ + L Glutamate 1 semialdehyde + tRNA Glu | cytosol | 1.2.1.70 | ECW_m1296 | -
G1SAT: glutamate 1 semialdehyde aminotransferase | L Glutamate 1 semialdehyde ⇌ 5 Amino 4 oxopentanoate | cytosol | 5.4.3.8 | ECW_m0151 | -
PPBNGS: porphobilinogen synthase | 2 5 Amino 4 oxopentanoate → H+ + 2 H2O + Porphobilinogen | cytosol | 4.2.1.24 | ECW_m0443 | -
HMBS: hydroxymethylbilane synthase | H2O + 4 Porphobilinogen → 4 Ammonium + Hydroxymethylbilane | cytosol | 2.5.1.61, 4.3.1.8 | ECW_m4106 | -
UPP3S: uroporphyrinogen III synthase | Hydroxymethylbilane → H2O + Uroporphyrinogen_III | cytosol | 4.2.1.75 | ECW_m4105 | -
UPP3MT: uroporphyrinogen methyltransferase | 2 S Adenosyl L methionine + Uroporphyrinogen_III → H+ + 2 S Adenosyl L homocysteine + dihydrosirohydrochlorin | cytosol | 2.1.1.107 | ECW_m4104 or ECW_m3624 | -
SHCHD2: sirohydrochlorin dehydrogenase NAD | NAD+ + dihydrosirohydrochlorin → H+ + Nicotinamide adenine dinucleotide reduced + sirohydrochlorin | cytosol | 1.3.1.76 | ECW_m3624 | -
SHCHF: sirohydrochlorin ferrochetalase | Fe2+ + sirohydrochlorin → 3 H+ + Siroheme | cytosol | 4.99.1.4 | ECW_m3624 | -
UPPDC1: uroporphyrinogen decarboxylase uroporphyrinogen III | 4 H+ + Uroporphyrinogen_III → 4 CO2 + Coproporphyrinogen_III | cytosol | 4.1.1.37 | ECW_m4356 | -
CPPPGO: coproporphyrinogen oxidase O2 required | 2 H+ + O2 + Coproporphyrinogen_III → 2 H2O + 2 CO2 + Protoporphyrinogen_IX | cytosol | 1.3.3.3 | ECW_m2664 | -
PPPGO: protoporphyrinogen oxidase aerobic | 1.5 O2 + Protoporphyrinogen_IX → 3 H2O + Protoporphyrin | cytosol | 1.3.3.4 | ECW_m4150 | -
FCLT: Ferrochelatase | Fe2+ + Protoporphyrin → 2 H+ + Protoheme | cytosol | 4.99.1.1 | ECW_m0547 | -
PPPGO3: protoporphyrinogen oxidase anaerobic | 3 Fumarate + Protoporphyrinogen_IX → 3 Succinate + Protoporphyrin | cytosol | 1.3.3.4 | ECW_m4150 | -
CPPPGO2: Oxygen Independent coproporphyrinogen III oxidase | 2 S Adenosyl L methionine + Coproporphyrinogen_III → 2 CO2 + 2 5'_Deoxyadenosine + 2 L_Methionine + Protoporphyrinogen_IX | cytosol | 1.3.98.3, 1.3.99.22 | ECW_m4169 | -
OHPBAT: O Phospho 4 hydroxy L threonine2 oxoglutarate aminotransferase | L_Glutamate + 2 Oxo 3 hydroxy 4 phosphobutanoate ⇌ O Phospho 4 hydroxy L threonine + 2_Oxoglutarate | cytosol | 2.6.1.52 | ECW_m1017 | -
4HTHRS: 4 Hydroxy L threonine synthase | H2O + O Phospho 4 hydroxy L threonine → Phosphate + 4 Hydroxy L threonine | cytosol | 4.2.3, 4.2.3.1 | ECW_m0004 | -
AMPMS2: 4 amino 2 methyl 5 phosphomethylpyrimidine synthetase | H2O + NAD+ + 5 amino 1 5 phospho D ribosyl imidazole → 3 H+ + Nicotinamide adenine dinucleotide reduced + 4 Amino 2 methyl 5 phosphomethylpyrimidine + 2 Formate | cytosol | - | ECW_m4352 | -
PMPK: phosphomethylpyrimidine kinase | ATP + 4 Amino 2 methyl 5 phosphomethylpyrimidine → ADP + 2 Methyl 4 amino 5 hydroxymethylpyrimidine diphosphate | cytosol | 2.7.4.7 | ECW_m2304 | -
2MAHMP: 2 Methyl 4 amino 5 hydroxymethylpyrimidine diphosphatase | H2O + 2 Methyl 4 amino 5 hydroxymethylpyrimidine diphosphate → H+ + Phosphate + 4 Amino 2 methyl 5 phosphomethylpyrimidine | cytosol | - | ECW_m0518 or ECW_m1242 | -
ASP1DC: aspartate 1 decarboxylase | H+ + L_Aspartate → CO2 + beta_Alanine | cytosol | 4.1.1.11, 4.1.1.15 | ECW_m0128 | -
PANTS: pantothenate synthase | ATP + beta_Alanine + R Pantoate → H+ + AMP + Diphosphate + R Pantothenate | cytosol | 6.3.2.1 | ECW_m0130 | -
PNTK: pantothenate kinase | ATP + R Pantothenate → H+ + ADP + D 4' Phosphopantothenate | cytosol | 2.7.1.33 | ECW_m4332 | -
PPNCL2: phosphopantothenate cysteine ligase | L_Cysteine + CTP + D 4' Phosphopantothenate → H+ + Diphosphate + CMP + N R 4 Phosphopantothenoyl L cysteine | cytosol | 6.3.2.5 | ECW_m3915 | -
PPCDC: phosphopantothenoylcysteine decarboxylase | H+ + N R 4 Phosphopantothenoyl L cysteine → CO2 + Pantetheine 4' phosphate | cytosol | 4.1.1.36 | ECW_m3915 | -
PTPATi: pantetheine phosphate adenylyltransferase | H+ + ATP + Pantetheine 4' phosphate → Diphosphate + Dephospho_CoA | cytosol | 2.7.7.3 | ECW_m3910 | -
DPCOAK: dephospho CoA kinase | ATP + Dephospho_CoA → H+ + ADP + Coenzyme_A | cytosol | 2.7.1.24 | ECW_m0101 | -
TPRDCOAS: triphosphoribosyl dephospho CoA synthase | ATP + Dephospho_CoA → Adenine + 2' 5'' triphosphoribosyl 3' dephospho CoA | cytosol | 2.4.2.52 | ECW_m0668 | -
ASPO3: L aspartate oxidase | L_Aspartate + Ubiquinone_8 → H+ + Iminoaspartate + Ubiquinol_8 | cytosol | - | ECW_m2803 | -
QULNS: quinolinate synthase | Dihydroxyacetone_phosphate + Iminoaspartate → 2 H2O + Phosphate + Quinolinate | cytosol | 2.5.1.72 | ECW_m0805 | -
NNDPR: nicotinate nucleotide diphosphorylase carboxylating | 2 H+ + 5 Phospho alpha D ribose 1 diphosphate + Quinolinate → Diphosphate + CO2 + Nicotinate D ribonucleotide | cytosol | 2.4.2.19 | ECW_m0106 | -
NNDMBRT: Nicotinate nucleotide dimethylbenzimidazole phosphoribosyltransferase | Nicotinate D ribonucleotide + 5 6 Dimethylbenzimidazole → H+ + Nicotinate + N1 5 Phospho alpha D ribosyl 5 6 dimethylbenzimidazole | cytosol | 2.4.2.21 | ECW_m2163 | -
RZ5PP: alpha ribazole 5 phosphate phosphatase | H2O + N1 5 Phospho alpha D ribosyl 5 6 dimethylbenzimidazole → Phosphate + N1 alpha D ribosyl 5 6 dimethylbenzimidazole | cytosol | 3.1.3.73 | ECW_m0692 | -
ADOCBLS: Adenosylcobalamin 5 phosphate synthase | Adenosine GDP cobinamide + N1 alpha D ribosyl 5 6 dimethylbenzimidazole → H+ + Adenosylcobalamin + GMP | cytosol | 2.7.8.26 | ECW_m2164 | -
CBLAT: cob I alamin adenosyltransferase | H+ + ATP + Cob I alamin ⇌ Adenosylcobalamin + Inorganic_triphosphate | cytosol | 2.5.1.17 | ECW_m1361 | -
CBIAT: Cobinamide adenyltransferase | H+ + ATP + Cobinamide ⇌ Adenosyl_cobinamide + Inorganic_triphosphate | cytosol | 2.5.1.17 | ECW_m1361 | -
ADOCBIK: Adenosyl cobinamide kinase | ATP + Adenosyl_cobinamide → H+ + ADP + Adenosyl cobinamide phosphate | cytosol | 2.7.1.156 | ECW_m2165 | -
ACBIPGT: Adenosyl cobinamide phosphate guanyltransferase | H+ + Adenosyl cobinamide phosphate + GTP → Diphosphate + Adenosine GDP cobinamide | cytosol | 2.7.7.62 | ECW_m2165 | -
NAMNPP: nicotinic acid mononucleotide pyrophosphorylase | H2O + ATP + 5 Phospho alpha D ribose 1 diphosphate + Nicotinate → ADP + Phosphate + Diphosphate + Nicotinate D ribonucleotide | cytosol | 6.3.4.21 | ECW_m1041 | -
ASPO4: L aspartate oxidase | L_Aspartate + Menaquinone_8 → H+ + Menaquinol_8 + Iminoaspartate | cytosol | - | ECW_m2803 | -
ASPO5: L aspartate oxidase | Fumarate + L_Aspartate → H+ + Iminoaspartate + Succinate | cytosol | 1.5.99 | ECW_m2803 | -
ASPO6: L aspartate oxidase | O2 + L_Aspartate → H+ + Hydrogen_peroxide + Iminoaspartate | cytosol | 1.4.3.16 | ECW_m2803 | -
BSORx: Biotin sulfoxide reductase | H+ + Nicotinamide adenine dinucleotide reduced + d biotin d sulfoxide → H2O + NAD+ + Biotin | cytosol | - | ECW_m3823 | -
BSORy: Biotin sulfoxide reductase | H+ + Nicotinamide adenine dinucleotide phosphate reduced + d biotin d sulfoxide → NADP+ + H2O + Biotin | cytosol | 1.-.-.- | ECW_m3823 | -
CHRPL: Chorismate pyruvate lyase | chorismate → Pyruvate + 4_Hydroxybenzoate | cytosol | 4.1.3.40 | ECW_m4405 | -
DB4PS: 3 4 Dihydroxy 2 butanone 4 phosphate synthase | D Ribulose 5 phosphate → H+ + Formate + 3 4 dihydroxy 2 butanone 4 phosphate | cytosol | 4.1.99.12 | ECW_m3307 | -
RBFSa: riboflavin synthase | 3 4 dihydroxy 2 butanone 4 phosphate + 4 1 D Ribitylamino 5 aminouracil → 2 H2O + Phosphate + 6 7 Dimethyl 8 1 D ribityl lumazine | cytosol | 2.5.1.78, 2.5.1.9 | ECW_m1829 | -
RBFSb: riboflavin synthase | 2 6 7 Dimethyl 8 1 D ribityl lumazine → Riboflavin + 4 1 D Ribitylamino 5 aminouracil | cytosol | 2.5.1.9 | ECW_m0484 | -
FLVR: flavin reductase | H+ + Nicotinamide adenine dinucleotide phosphate reduced + Riboflavin → NADP+ + Reduced_riboflavin | cytosol | 1.5.1.30, 1.5.1.41 | (ECW_m2971 and ECW_m2972) or ECW_m4144 | -
FLVRx: flavin reductase NAD | H+ + Nicotinamide adenine dinucleotide reduced + Riboflavin → NAD+ + Reduced_riboflavin | cytosol | 1.5.1.36, 1.5.1.41 | ECW_m4144 | -
RBFK: riboflavin kinase | ATP + Riboflavin → H+ + ADP + FMN | cytosol | 2.7.1.26 | ECW_m0024 | -
FMNAT: FMN adenylyltransferase | H+ + ATP + FMN → Diphosphate + FAD | cytosol | 2.7.7.2 | ECW_m0024 | -
FMNRx: FMN reductase | H+ + Nicotinamide adenine dinucleotide reduced + FMN → NAD+ + Reduced_FMN | cytosol | 1.5.1.-, 1.5.1.36, 1.5.1.39 | ECW_m1047 or ECW_m4144 | -
FMNRx2: FMN reductase | H+ + Nicotinamide adenine dinucleotide phosphate reduced + FMN → NADP+ + Reduced_FMN | cytosol | 1.5.1.-, 1.5.1.38, 1.5.1.39 | ECW_m1047 or (ECW_m2971 and ECW_m2972) or ECW_m4144 | -
DHBSH: 2 3 dihydroxybenzoylserine hydrolase | H2O + 2 3 dihydroxybenzoylserine → L_Serine + 2 3 Dihydroxybenzoate | cytosol | - | - | -
DHBD: 2 3 dihydro 2 3 dihydroxybenzoate dehydrogenase | NAD+ + 2 3 Dihydro 2 3 dihydroxybenzoate ⇌ H+ + Nicotinamide adenine dinucleotide reduced + 2 3 Dihydroxybenzoate | cytosol | 1.3.1.28 | ECW_m0651 | -
DHBS: 2 3 dihydroxybenzoate adenylate synthase | H+ + ATP + 2 3 Dihydroxybenzoate → Diphosphate + 2 3 Dihydroxybenzoyl adenylate | cytosol | 2.7.7.58 | ECW_m0649 | -
ENTCS: enterochelin synthase | 3 2 3 Dihydroxybenzoyl adenylate + 3 L seryl AMP → 9 H+ + 6 AMP + Enterochelin | cytosol | - | ECW_m0637 | -
SERASr: L seryl adenylate synthase | H+ + ATP + L_Serine ⇌ Diphosphate + L seryl AMP | cytosol | - | ECW_m0641 | -
DXYLK: 1 Deoxy D xylulose kinase | ATP + 1 deoxy D xylulose → H+ + ADP + 1 deoxy D xylulose 5 phosphate | cytosol | 2.7.1 | ECW_m3838 | -
E4PD: Erythrose 4 phosphate dehydrogenase | H2O + NAD+ + D Erythrose 4 phosphate ⇌ 2 H+ + Nicotinamide adenine dinucleotide reduced + 4 Phospho D erythronate | cytosol | 1.2.1.72 | ECW_m3182 | -
PERD: Erythronate 4 phosphate 4per dehydrogenase | NAD+ + 4 Phospho D erythronate ⇌ H+ + Nicotinamide adenine dinucleotide reduced + 2 Oxo 3 hydroxy 4 phosphobutanoate | cytosol | 1.1.1.290 | ECW_m2509 | -
FADRx: FAD reductase | H+ + Nicotinamide adenine dinucleotide reduced + FAD → NAD+ + FADH2 | cytosol | 1.5.1.36, 1.5.1.37, 1.5.1.45 | ECW_m4144 | -
FADRx2: FAD reductase | H+ + Nicotinamide adenine dinucleotide phosphate reduced + FAD → NADP+ + FADH2 | cytosol | 1.5.1.30, 1.5.1.45 | ECW_m2971 and ECW_m2972 | -
FE3Ri: Fe III reduction | FADH2 + 2 Fe3+ → 2 H+ + FAD + 2 Fe2+ | cytosol | - | ECW_m4144 | -
GDPDPK: GDP diphosphokinase | ATP + GDP → H+ + AMP + Guanosine 3' 5' bis diphosphate | cytosol | 2.7.6.5 | ECW_m2993 or ECW_m3926 | -
PPGPPDP: guanosine 3 5 bis diphosphate 3 diphosphatase | H2O + Guanosine 3' 5' bis diphosphate → Diphosphate + GDP | cytosol | 3.1.7.2 | ECW_m3926 | -
GTHRDHpp: glutathione hydralase periplasmic | H2O + Reduced_glutathione → Cys_Gly + L_Glutamate | periplasm | 3.4.19, 3.4.19.13 | ECW_m3706 | -
GTPCI: GTP cyclohydrolase I | H2O + GTP → H+ + Formate + 2 Amino 4 hydroxy 6 erythro 1 2 3 trihydroxypropyl dihydropteridine triphosphate | cytosol | 3.5.4.16 | ECW_m2354 | -
DHPTPE: dihydroneopterin triphosphate 2 epimerase | 2 Amino 4 hydroxy 6 erythro 1 2 3 trihydroxypropyl dihydropteridine triphosphate ⇌ dihydromonapterin_triphosphate | cytosol | 5.1.99. | ECW_m2492 | -
DNTPPA: Dihydroneopterin triphosphate pyrophosphatase | H2O + 2 Amino 4 hydroxy 6 erythro 1 2 3 trihydroxypropyl dihydropteridine triphosphate → H+ + Diphosphate + Dihydroneopterin_monophosphate | cytosol | 3.6.1.67 | ECW_m2041 or ECW_m0098 | -
DNMPPA: Dihydroneopterin monophosphate dephosphorylase | H2O + Dihydroneopterin_monophosphate → Phosphate + Dihydroneopterin | cytosol | 3.6.1, 3.6.1.- | - | -
DHNPA2: dihydroneopterin aldolase | Dihydroneopterin → Glycolaldehyde + 6 hydroxymethyl dihydropterin | cytosol | - | ECW_m3325 | -
HPPK2: 6 hydroxymethyl dihydropterin pyrophosphokinase | ATP + 6 hydroxymethyl dihydropterin → H+ + AMP + 6 hydroxymethyl dihydropterin pyrophosphate | cytosol | 2.7.6.3 | ECW_m0139 | -
GTPCII2: GTP cyclohydrolase II 25drapp | 3 H2O + GTP → 2 H+ + Diphosphate + Formate + 2 5 Diamino 6 ribosylamino 4 3H pyrimidinone 5' phosphate | cytosol | 3.5.4.25 | ECW_m1371 | -
DHPPDA2: diaminohydroxyphosphoribosylaminopryrimidine deaminase 25drapp | H+ + H2O + 2 5 Diamino 6 ribosylamino 4 3H pyrimidinone 5' phosphate → Ammonium + 5 Amino 6 5' phosphoribosylamino uracil | cytosol | 3.5.4.26 | ECW_m0483 | -
APRAUR: 5 amino 6 5 phosphoribosylamino uracil reductase | H+ + Nicotinamide adenine dinucleotide phosphate reduced + 5 Amino 6 5' phosphoribosylamino uracil → NADP+ + 5 Amino 6 5' phosphoribitylamino uracil | cytosol | 1.1.1.193 | ECW_m0483 | -
PMDPHT: pyrimidine phosphatase | H2O + 5 Amino 6 5' phosphoribitylamino uracil → Phosphate + 4 1 D Ribitylamino 5 aminouracil | cytosol | 3.1.3.-, 3.1.3.104 | - | -
GTPDPK: GTP diphosphokinase | ATP + GTP → H+ + AMP + Guanosine 3' diphosphate 5' triphosphate | cytosol | 2.7.6.5 | ECW_m2993 | -
GTPDPDP: guanosine 5 triphosphate 3 diphosphate diphosphatase | H2O + Guanosine 3' diphosphate 5' triphosphate → H+ + Phosphate + Guanosine 3' 5' bis diphosphate | cytosol | 3.6.1.11, 3.6.1.40 | ECW_m4077 | -
HETZK: hydroxyethylthiazole kinase | ATP + 4 Methyl 5 2 hydroxyethyl thiazole → H+ + ADP + 4 Methyl 5 2 phosphoethyl thiazole | cytosol | 2.7.1.50 | ECW_m2305 | -
HMPK1: hydroxymethylpyrimidine kinase ATP | ATP + 4 Amino 5 hydroxymethyl 2 methylpyrimidine → H+ + ADP + 4 Amino 2 methyl 5 phosphomethylpyrimidine | cytosol | 2.7.1.49 | ECW_m2304 or ECW_m2647 | -
ICHORS: isochorismate synthase | chorismate ⇌ Isochorismate | cytosol | 5.4.4.2 | ECW_m2457 | -
ICHORT: isochorismatase | H2O + Isochorismate → Pyruvate + 2 3 Dihydro 2 3 dihydroxybenzoate | cytosol | 3.3.2.1 | ECW_m0650 | -
ICHORSi: Isochorismate Synthase | chorismate → Isochorismate | cytosol | - | ECW_m0648 | -
MOHMT: 3 methyl 2 oxobutanoate hydroxymethyltransferase | H2O + 5 10 Methylenetetrahydrofolate + 3 Methyl 2 oxobutanoate → 5 6 7 8 Tetrahydrofolate + 2_Dehydropantoate | cytosol | 2.1.2.11 | ECW_m0131 | -
DPR: 2 dehydropantoate 2 reductase | H+ + Nicotinamide adenine dinucleotide phosphate reduced + 2_Dehydropantoate → NADP+ + R Pantoate | cytosol | 1.1.1.169 | ECW_m0494 or ECW_m4073 | -
NADDP: NAD diphosphatase | H2O + NAD+ → 2 H+ + AMP + NMN | cytosol | 3.6.1.22, 3.6.1.9 | ECW_m2640 or ECW_m4355 | -
NMNAT: nicotinamide nucleotide adenylyltransferase | H+ + ATP + NMN → Diphosphate + NAD+ | cytosol | 2.7.7.1, 2.7.7.18 | ECW_m0693 or ECW_m4752 | -
NMNDA: nicotinamide nucleotide amidase | H2O + NMN → Ammonium + Nicotinate D ribonucleotide | cytosol | 3.5.1.42 | - | -
NMNN: NMN nucleosidase | H2O + NMN → H+ + alpha D Ribose 5 phosphate + Nicotinamide | cytosol | 3.2.2.14 | - | -
NNAM: nicotinamidase | H2O + Nicotinamide → Ammonium + Nicotinate | cytosol | 3.5.1.19 | ECW_m1937 | -
NADK: NAD kinase | ATP + NAD+ → H+ + NADP+ + ADP | cytosol | 2.7.1.23 | ECW_m2842 | -
NADN: NAD nucleosidase | H2O + NAD+ → H+ + ADPribose + Nicotinamide | cytosol | 3.2.2.5, 3.2.2.6, 3.5.1.- | - | -
NADPPPS: NADP phosphatase | NADP+ + H2O → Phosphate + NAD+ | cytosol | 3.1.3.-, 3.1.3.1, 3.1.3.2 | - | -
NADS1: NAD synthase nh3 | ATP + Ammonium + Deamino_NAD+ → H+ + AMP + Diphosphate + NAD+ | cytosol | 6.3.1.5, 6.3.5.1 | ECW_m1909 | -
TMK: thiamine kinase | ATP + Thiamin → H+ + ADP + Thiamin_monophosphate | cytosol | 2.7.1.89 | ECW_m1214 | -

Genes: ECW_m0518, ECW_m1242, ECW_m0004, ECW_m0156, ECW_m2165, ECW_m2791, ECW_m3736, ECW_m1204, ECW_m3616, ECW_m1982, ECW_m2164, ECW_m2777, ECW_m0979, ECW_m0829, ECW_m4135, ECW_m4352, ECW_m0831, ECW_m0483, ECW_m0128, ECW_m2803, ECW_m3823, ECW_m0830, ECW_m1361, ECW_m1294, ECW_m4405, ECW_m2664, ECW_m4169, ECW_m3307, ECW_m0833, ECW_m0651, ECW_m0649, ECW_m1771, ECW_m0048, ECW_m2504, ECW_m4282, ECW_m3325, ECW_m3449, ECW_m2492, ECW_m0490, ECW_m0028, ECW_m2427, ECW_m2041, ECW_m0098, ECW_m0101, ECW_m0494, ECW_m4073, ECW_m0169, ECW_m0489, ECW_m3838, ECW_m3182, ECW_m0637, ECW_m4144, ECW_m2971, ECW_m2972, ECW_m0434, ECW_m0547, ECW_m0024, ECW_m1047, ECW_m0151, ECW_m2993, ECW_m3926, ECW_m2887, ECW_m1296, ECW_m2631, ECW_m3759, ECW_m3706, ECW_m3205, ECW_m2354, ECW_m1371, ECW_m4077, ECW_m4406, ECW_m0500, ECW_m2305, ECW_m4106, ECW_m2304, ECW_m2647, ECW_m0139, ECW_m2457, ECW_m0648, ECW_m0650, ECW_m3142, ECW_m2740, ECW_m2952, ECW_m2953, ECW_m0131, ECW_m2640, ECW_m4355, ECW_m2842, ECW_m1909, ECW_m1041, ECW_m0693, ECW_m4752, ECW_m1937, ECW_m2163, ECW_m0106, ECW_m2454, ECW_m3459, ECW_m1017, ECW_m0717, ECW_m3160, ECW_m4143, ECW_m2500, ECW_m4137, ECW_m2456, ECW_m0130, ECW_m1806, ECW_m0052, ECW_m2792, ECW_m2509, ECW_m4332, ECW_m0443, ECW_m3915, ECW_m4150, ECW_m3910, ECW_m1804, ECW_m0805, ECW_m1829, ECW_m0484, ECW_m0692, ECW_m0641, ECW_m0433, ECW_m2355, ECW_m3624, ECW_m2452, ECW_m2453, ECW_m2756, ECW_m4350, ECW_m4347, ECW_m4348, ECW_m0492, ECW_m4349, ECW_m1214, ECW_m0486, ECW_m4351, ECW_m0668, ECW_m0170, ECW_m4104, ECW_m4105, ECW_m4356